One subsystem of SRR22360818_bin.16 (ParkinsonLab/Chicken_microbiome), a genome-scale metabolic model of an organism or community that the file does not name: 9 reactions and 3 genes.

- 2-Oxoglutarate + L-Tryptophan ⇌ L-Glutamate + Indolepyruvate in the cytosol. L-Tryptophan:2-oxoglutarate aminotransferase (EC 2.6.1.1, 2.6.1.57, 2.6.1.27), encoded by k141_53393_15073_16215. KEGG R00684; MetaNetX MNXR104947.
- 2-Oxoglutarate + 5-Hydroxy-L-tryptophan ⇌ L-Glutamate + 5-Hydroxyindolepyruvate in the cytosol. 5-Hydroxy-L-tryptophan:2-oxoglutarate aminotransferase (EC 2.6.1.1, 2.6.1.57, 2.6.1.27), encoded by k141_53393_15073_16215. MetaNetX MNXR107675.
- NAD + Indolelactate ⇌ H+ + NADH + Indolepyruvate in the cytosol. Indolelactate:NAD+ oxidoreductase (EC 1.1.1.110, 1.1.1.222), encoded by k141_21168_3700_4647 or k141_30474_3051_4037. KEGG R01971; MetaNetX MNXR107253.
- NAD + PLCT ⇌ H+ + NADH + Phenylpyruvate in the cytosol. Phenyllactate:NAD+ oxidoreductase (EC 1.1.1.110, 1.1.1.222), encoded by k141_21168_3700_4647 or k141_30474_3051_4037. MetaNetX MNXR106955.
- NADP + PLCT ⇌ H+ + Phenylpyruvate + NADPH in the cytosol. Phenyllactate:NADP+ oxidoreductase (EC 1.1.1.110, 1.1.1.222), encoded by k141_21168_3700_4647 or k141_30474_3051_4037. MetaNetX MNXR106956.
- NAD + HPL ⇌ H+ + NADH + p-hydroxyphenylpyruvate in the cytosol. 4-hydroxyphenyllactate:NAD+ oxidoreductase (EC 1.1.1.110, 1.1.1.222), encoded by k141_21168_3700_4647 or k141_30474_3051_4037. KEGG R03336; MetaNetX MNXR94842.
- NAD + (R)-3-(4-Hydroxyphenyl)lactate ⇌ H+ + NADH + p-hydroxyphenylpyruvate in the cytosol. (R)-3-(4-hydroxyphenyl)lactate:NAD+ 2-oxidoreductase (EC 1.1.1.110, 1.1.1.222), encoded by k141_21168_3700_4647 or k141_30474_3051_4037. KEGG R03337; MetaNetX MNXR108103.
- NADP + HPL ⇌ H+ + p-hydroxyphenylpyruvate + NADPH in the cytosol. 4-Hydroxyphenyllactate:NADP+ oxidoreductase (EC 1.1.1.110, 1.1.1.222), encoded by k141_21168_3700_4647 or k141_30474_3051_4037. KEGG R03338; MetaNetX MNXR108104.
- NADP + (R)-3-(4-Hydroxyphenyl)lactate ⇌ H+ + p-hydroxyphenylpyruvate + NADPH in the cytosol. (R)-3-(4-hydroxyphenyl)lactate:NADP+ 2-oxidoreductase (EC 1.1.1.110, 1.1.1.222), encoded by k141_21168_3700_4647 or k141_30474_3051_4037. KEGG R03339; MetaNetX MNXR108105.

Genes: k141_53393_15073_16215, k141_21168_3700_4647, k141_30474_3051_4037

Subsystem: PWY-8017-2